Carbon metabolism - Massilia varians
KEGG pathway mvar01200
Organism: Massilia varians (Prokaryotes > Bacteria > Betaproteobacteria > Massilia)
Derived from the reference map by orthology, which does not show that the pathway is active here.
Class: Pathway map

Carbon metabolism is the most basic aspect of life. This map presents an overall view of central carbon metabolism, where the number of carbons is shown for each compound denoted by a circle, excluding a cofactor (CoA, CoM, THF, or THMPT) that is replaced by an asterisk. The map contains carbon utilization pathways of glycolysis (map00010), pentose phosphate pathway (map00030), and citrate cycle (map00020), and six known carbon fixation pathways (map00710 and map00720) as well as some pathways of methane metabolism (map00680). The six carbon fixation pathways are: (1) reductive pentose phosphate cycle (Calvin cycle) in plants and cyanobacteria that perform oxygenic photosynthesis, (2) reductive citrate cycle in photosynthetic green sulfur bacteria and some chemolithoautotrophs, (3) 3-hydroxypropionate bi-cycle in photosynthetic green nonsulfur bacteria, two variants of 4-hydroxybutyrate pathways in Crenarchaeota called (4) hydroxypropionate-hydroxybutyrate cycle and (5) dicarboxylate-hydroxybutyrate cycle, and (6) reductive acetyl-CoA pathway in methanogenic bacteria.

## Glycolysis (Embden-Meyerhof pathway), glucose => pyruvate (module M00001, complete in this genome)
1. alpha-D-Glucose => alpha-D-Glucose 6-phosphate. ATP + alpha-D-Glucose <=> ADP + alpha-D-Glucose 6-phosphate (R01786, EC 2.7.1.2). Catalysed by glucokinase: MasN3_04380, MasN3_14060, MasN3_29550, glk_1 (MasN3_42780), glk_2 (MasN3_42910).
2. alpha-D-Glucose 6-phosphate <=> D-Fructose 6-phosphate (R13199, EC 5.3.1.9). Catalysed by glucose-6-phosphate isomerase: pgi (MasN3_40170).
3. D-Fructose 6-phosphate => D-Fructose 1,6-bisphosphate. ATP + D-Fructose 6-phosphate <=> ADP + D-Fructose 1,6-bisphosphate (R00756, EC 2.7.1.11). Catalysed by ATP-dependent phosphofructokinase / diphosphate-dependent phosphofructokinase: MasN3_30190.
4. D-Fructose 1,6-bisphosphate <=> Glycerone phosphate + D-Glyceraldehyde 3-phosphate (R01068, EC 4.1.2.13). Catalysed by fructose-bisphosphate aldolase, class II: cbbA (MasN3_46960).
5. Glycerone phosphate <=> D-Glyceraldehyde 3-phosphate. D-Glyceraldehyde 3-phosphate <=> Glycerone phosphate (R01015, EC 5.3.1.1). Catalysed by triosephosphate isomerase (TIM): tpiA (MasN3_35860).
6. D-Glyceraldehyde 3-phosphate <=> 3-Phospho-D-glyceroyl phosphate. D-Glyceraldehyde 3-phosphate + Orthophosphate + NAD+ <=> 3-Phospho-D-glyceroyl phosphate + NADH + H+ (R01061, EC 1.2.1.12). Catalysed by glyceraldehyde 3-phosphate dehydrogenase (phosphorylating): hexC (MasN3_13890).
7. 3-Phospho-D-glyceroyl phosphate <=> 3-Phospho-D-glycerate. ATP + 3-Phospho-D-glycerate <=> ADP + 3-Phospho-D-glyceroyl phosphate (R01512, EC 2.7.2.3). Catalysed by phosphoglycerate kinase: pgk (MasN3_46980).
8. 3-Phospho-D-glycerate <=> 2-Phospho-D-glycerate. 2-Phospho-D-glycerate <=> 3-Phospho-D-glycerate (R01518, EC 5.4.2.11). Catalysed by 2,3-bisphosphoglycerate-dependent phosphoglycerate mutase: gpmA (MasN3_04650); 2,3-bisphosphoglycerate-dependent phosphoglycerate mutase: MasN3_10780.
9. 2-Phospho-D-glycerate <=> Phosphoenolpyruvate. 2-Phospho-D-glycerate <=> Phosphoenolpyruvate + H2O (R00658, EC 4.2.1.11). Catalysed by enolase 1/2/3: eno (MasN3_39280).
10. Phosphoenolpyruvate => Pyruvate. ATP + Pyruvate <=> ADP + Phosphoenolpyruvate (R00200, EC 2.7.1.40). Catalysed by pyruvate kinase: pyk (MasN3_46970).

## Citrate cycle (TCA cycle, Krebs cycle) (module M00009, complete in this genome)
1. Acetyl-CoA + Oxaloacetate <=> Citrate. Citrate + CoA <=> Acetyl-CoA + H2O + Oxaloacetate (R00351, EC 2.3.3.1, 2.3.3.5). Catalysed by citrate synthase: gltA (MasN3_37890); 2-methylcitrate synthase: prpC (MasN3_17620).
2. Citrate => Isocitrate. Citrate <=> cis-Aconitate + H2O (R01325, EC 4.2.1.3). Catalysed by aconitate hydratase: citB (MasN3_37990). Then: Isocitrate <=> cis-Aconitate + H2O (R01900, EC 4.2.1.3). Catalysed by aconitate hydratase: citB. Alternatively: Citrate <=> Isocitrate (R01324, EC 4.2.1.3). Catalysed by aconitate hydratase: citB.
3. Isocitrate => 2-Oxoglutarate. Isocitrate + NADP+ <=> Oxalosuccinate + NADPH + H+ (R01899, EC 1.1.1.42). Catalysed by isocitrate dehydrogenase: icd2 (MasN3_17410), icd (MasN3_17430). Then: Oxalosuccinate <=> 2-Oxoglutarate + CO2 (R00268, EC 1.1.1.42). Catalysed by isocitrate dehydrogenase: icd2, icd. Alternatively: Isocitrate + NADP+ <=> 2-Oxoglutarate + CO2 + NADPH + H+ (R00267, EC 1.1.1.42). Catalysed by isocitrate dehydrogenase: icd2, icd.
4. 2-Oxoglutarate + Enzyme N6-(lipoyl)lysine => [Dihydrolipoyllysine-residue succinyltransferase] S-succinyldihydrolipoyllysine. 2-Oxoglutarate + Thiamin diphosphate <=> 3-Carboxy-1-hydroxypropyl-ThPP + CO2 (R00621, EC 1.2.4.2). Catalysed by 2-oxoglutarate dehydrogenase E1 component: sucA (MasN3_37530). Then: 3-Carboxy-1-hydroxypropyl-ThPP + Enzyme N6-(lipoyl)lysine <=> [Dihydrolipoyllysine-residue succinyltransferase] S-succinyldihydrolipoyllysine + Thiamin diphosphate (R03316, EC 1.2.4.2). Catalysed by 2-oxoglutarate dehydrogenase E1 component: sucA. Alternatively: 2-Oxoglutarate + Enzyme N6-(lipoyl)lysine <=> [Dihydrolipoyllysine-residue succinyltransferase] S-succinyldihydrolipoyllysine + CO2 (R01700, EC 1.2.4.2). Catalysed by 2-oxoglutarate dehydrogenase E1 component: sucA.
5. [Dihydrolipoyllysine-residue succinyltransferase] S-succinyldihydrolipoyllysine => Succinyl-CoA + Enzyme N6-(dihydrolipoyl)lysine. Succinyl-CoA + Enzyme N6-(dihydrolipoyl)lysine <=> CoA + [Dihydrolipoyllysine-residue succinyltransferase] S-succinyldihydrolipoyllysine (R02570, EC 2.3.1.61). Catalysed by 2-oxoglutarate dehydrogenase E2 component (dihydrolipoamide succinyltransferase): sucB (MasN3_37520).
6. Enzyme N6-(dihydrolipoyl)lysine => Enzyme N6-(lipoyl)lysine. Enzyme N6-(dihydrolipoyl)lysine + NAD+ <=> Enzyme N6-(lipoyl)lysine + NADH + H+ (R07618, EC 1.8.1.4). Catalysed by dihydrolipoyl dehydrogenase: MasN3_00740, odhL_1 (MasN3_27230), lpdV (MasN3_28420), odhL_2 (MasN3_37500), lpdA (MasN3_42440).
7. Succinyl-CoA <=> Succinate. ATP + Succinate + CoA <=> ADP + Orthophosphate + Succinyl-CoA (R00405, EC 6.2.1.5). Catalysed by succinyl-CoA synthetase alpha subunit: sucD (MasN3_47110); succinyl-CoA synthetase beta subunit: sucC (MasN3_47120). Alternatively: Succinyl-CoA + Acetate <=> Acetyl-CoA + Succinate (R10343, EC 2.8.3.18). Catalysed by succinyl-CoA:acetate CoA-transferase: MasN3_05730.
8. Succinate <=> Fumarate. Quinone + Succinate <=> Hydroquinone + Fumarate (R02164, EC 1.3.5.1). Catalysed by succinate dehydrogenase flavoprotein subunit: sdhA (MasN3_37920); succinate dehydrogenase iron-sulfur subunit: sdhB (MasN3_37910); succinate dehydrogenase cytochrome b subunit: sdhC (MasN3_37940); succinate dehydrogenase membrane anchor subunit: sdhD (MasN3_37930).
9. Fumarate <=> (S)-Malate. (S)-Malate <=> Fumarate + H2O (R01082, EC 4.2.1.2). Catalysed by fumarate hydratase, class I: MasN3_14280; fumarate hydratase, class II: fumC (MasN3_15490).
10. (S)-Malate => Oxaloacetate. (S)-Malate + NAD+ <=> Oxaloacetate + NADH + H+ (R00342, EC 1.1.1.37). Catalysed by malate dehydrogenase: mdH (MasN3_37960). Alternatively: (S)-Malate + Quinone <=> Oxaloacetate + Hydroquinone (R00361, EC 1.1.5.4). Catalysed by malate dehydrogenase (quinone): MasN3_07320.

## Methylcitrate cycle (module M00982, complete in this genome)
1. Oxaloacetate + Propanoyl-CoA <=> 2-Methylcitrate. 2-Methylcitrate + CoA <=> Propanoyl-CoA + Oxaloacetate + H2O (R00931, EC 2.3.3.5). Catalysed by 2-methylcitrate synthase: prpC.
2. 2-Methylcitrate => 2-Methyl-trans-aconitate. 2-Methylcitrate <=> 2-Methyl-trans-aconitate + H2O (R11263, EC 4.2.1.117). Catalysed by 2-methylcitrate dehydratase (2-methyl-trans-aconitate forming): acnM (MasN3_17630).
3. 2-Methyl-trans-aconitate <=> (Z)-But-2-ene-1,2,3-tricarboxylate (R11264, EC 5.3.3.-). Catalysed by 2-methylaconitate isomerase: MasN3_17640.
4. (Z)-But-2-ene-1,2,3-tricarboxylate <=> (2S,3R)-3-Hydroxybutane-1,2,3-tricarboxylate. (2S,3R)-3-Hydroxybutane-1,2,3-tricarboxylate <=> (Z)-But-2-ene-1,2,3-tricarboxylate + H2O (R04425, EC 4.2.1.99). Catalysed by aconitate hydratase A / 2-methylisocitrate dehydratase: citB.
5. (2S,3R)-3-Hydroxybutane-1,2,3-tricarboxylate <=> Succinate. (2S,3R)-3-Hydroxybutane-1,2,3-tricarboxylate <=> Pyruvate + Succinate (R00409, EC 4.1.3.30). Catalysed by isocitrate/methylisocitrate lyase: aceA (MasN3_34100); methylisocitrate lyase: prpB (MasN3_17610).
6. Succinate <=> Fumarate. Reaction R02164 (sdhA, sdhB, sdhC, sdhD), as in step 8 of module M00009.
7. Fumarate <=> (S)-Malate. Reaction R01082 (MasN3_14280, fumC), as in step 9 of module M00009.
8. (S)-Malate => Oxaloacetate. Reaction R00342 (mdH), as in step 10 of module M00009. Alternatively: Reaction R00361 (MasN3_07320), as in step 10 of module M00009.

## Pentose phosphate pathway, non-oxidative phase, fructose-6P => ribose-5P (module M00007, complete in this genome)
1. D-Fructose 6-phosphate + D-Glyceraldehyde 3-phosphate <=> D-Erythrose 4-phosphate + D-Xylulose 5-phosphate (R01067, EC 2.2.1.1). Catalysed by transketolase: tktA (MasN3_13880).
2. D-Erythrose 4-phosphate + D-Fructose 6-phosphate <=> Sedoheptulose 7-phosphate + D-Glyceraldehyde 3-phosphate. Sedoheptulose 7-phosphate + D-Glyceraldehyde 3-phosphate <=> D-Erythrose 4-phosphate + D-Fructose 6-phosphate (R08575, EC 2.2.1.2). Catalysed by transaldolase: tal (MasN3_40220).
3. Sedoheptulose 7-phosphate + D-Glyceraldehyde 3-phosphate <=> D-Ribose 5-phosphate + D-Xylulose 5-phosphate (R01641, EC 2.2.1.1). Catalysed by transketolase: tktA.
4. D-Xylulose 5-phosphate <=> D-Ribulose 5-phosphate. D-Ribulose 5-phosphate <=> D-Xylulose 5-phosphate (R01529, EC 5.1.3.1). Catalysed by ribulose-phosphate 3-epimerase: rpe (MasN3_09560).
5. D-Ribulose 5-phosphate <=> D-Ribose 5-phosphate. D-Ribose 5-phosphate <=> D-Ribulose 5-phosphate (R01056, EC 5.3.1.6). Catalysed by ribose 5-phosphate isomerase A: rpiA (MasN3_40080).

## Glyoxylate cycle (module M00012, complete in this genome)
1. Acetyl-CoA + Oxaloacetate <=> Citrate. Reaction R00351 (gltA, prpC), as in step 1 of module M00009.
2. Citrate => cis-Aconitate. Reaction R01325 (citB), as in step 2 of module M00009.
3. cis-Aconitate => Isocitrate. Reaction R01900 (citB), as in step 2 of module M00009.
4. Isocitrate => Glyoxylate. Isocitrate <=> Succinate + Glyoxylate (R00479, EC 4.1.3.1). Catalysed by isocitrate/methylisocitrate lyase: aceA.
5. Acetyl-CoA + Glyoxylate <=> (S)-Malate. (S)-Malate + CoA <=> Acetyl-CoA + H2O + Glyoxylate (R00472, EC 2.3.3.9). Catalysed by malate synthase: aceB (MasN3_24670).
6. (S)-Malate <=> Oxaloacetate. Reaction R00342 (mdH), as in step 10 of module M00009.

## Glycine cleavage system (module M00621, complete in this genome)
1. Glycine + Lipoylprotein <=> [Protein]-S8-aminomethyldihydrolipoyllysine + CO2 (R03425, EC 1.4.4.2). Catalysed by glycine cleavage system P protein (glycine dehydrogenase): gcvP (MasN3_31580).
2. [Protein]-S8-aminomethyldihydrolipoyllysine + Tetrahydrofolate <=> Dihydrolipoylprotein + 5,10-Methylenetetrahydrofolate + Ammonia (R04125, EC 2.1.2.10). Catalysed by glycine cleavage system T protein (aminomethyltransferase): gcvT (MasN3_31560).
3. Dihydrolipoylprotein => Lipoylprotein. Dihydrolipoylprotein + NAD+ <=> Lipoylprotein + NADH + H+ (R03815, EC 1.8.1.4). Catalysed by dihydrolipoyl dehydrogenase: MasN3_00740, odhL_1, lpdV, odhL_2, lpdA.
4. From the substrate of step 2: Glycine + Tetrahydrofolate => Ammonia + 5,10-Methylenetetrahydrofolate. Glycine + Tetrahydrofolate + NAD+ <=> 5,10-Methylenetetrahydrofolate + Ammonia + CO2 + NADH + H+ (R01221, EC 1.4.1.27). Catalysed by glycine cleavage system P protein (glycine dehydrogenase): gcvP; dihydrolipoyl dehydrogenase: MasN3_00740, odhL_1, lpdV, odhL_2, lpdA; glycine cleavage system T protein (aminomethyltransferase): gcvT; glycine cleavage system H protein: gcvH (MasN3_31570).

## Serine biosynthesis, glycerate-3P => serine (module M00020, complete in this genome)
1. 3-Phospho-D-glycerate => 3-Phosphonooxypyruvate. 3-Phospho-D-glycerate + NAD+ <=> 3-Phosphonooxypyruvate + NADH + H+ (R01513, EC 1.1.1.95). Catalysed by D-3-phosphoglycerate dehydrogenase / 2-oxoglutarate reductase: MasN3_00470.
2. 3-Phosphonooxypyruvate => O-Phospho-L-serine. O-Phospho-L-serine + 2-Oxoglutarate <=> 3-Phosphonooxypyruvate + L-Glutamate (R04173, EC 2.6.1.52). Catalysed by phosphoserine aminotransferase: serC (MasN3_16210).
3. O-Phospho-L-serine => L-Serine. O-Phospho-L-serine + H2O <=> L-Serine + Orthophosphate (R00582, EC 3.1.3.3). Catalysed by phosphoserine phosphatase: MasN3_23970.

## Cysteine biosynthesis, serine => cysteine (module M00021, complete in this genome)
1. L-Serine => O-Acetyl-L-serine. L-Serine + Acetyl-CoA <=> O-Acetyl-L-serine + CoA (R00586, EC 2.3.1.30). Catalysed by serine O-acetyltransferase: MasN3_09230, cysE (MasN3_22130).
2. O-Acetyl-L-serine + Hydrogen sulfide => L-Cysteine. O-Acetyl-L-serine + Hydrogen sulfide <=> L-Cysteine + Acetate (R00897, EC 2.5.1.47). Catalysed by cysteine synthase: cysK1 (MasN3_46540).

## Reductive pentose phosphate cycle (Calvin cycle) (module M00165, partly present)
1. CO2 + D-Ribulose 1,5-bisphosphate => 3-Phospho-D-glycerate. Reaction R00024. No gene is listed for this step.
2. 3-Phospho-D-glycerate <=> 3-Phospho-D-glyceroyl phosphate. Reaction R01512 (pgk), as in step 7 of module M00001.
3. 3-Phospho-D-glyceroyl phosphate <=> D-Glyceraldehyde 3-phosphate. Reaction R01061 (hexC), as in step 6 of module M00001.
4. D-Glyceraldehyde 3-phosphate <=> Glycerone phosphate. Reaction R01015 (tpiA), as in step 5 of module M00001.
5. D-Glyceraldehyde 3-phosphate + Glycerone phosphate <=> D-Fructose 1,6-bisphosphate. Reaction R01068 (cbbA), as in step 4 of module M00001.
6. D-Fructose 1,6-bisphosphate => D-Fructose 6-phosphate. D-Fructose 1,6-bisphosphate + H2O <=> D-Fructose 6-phosphate + Orthophosphate (R00762, EC 3.1.3.11). Catalysed by fructose-1,6-bisphosphatase I: fbp_2 (MasN3_43370).
7. D-Fructose 6-phosphate + D-Glyceraldehyde 3-phosphate <=> D-Erythrose 4-phosphate + D-Xylulose 5-phosphate. Reaction R01067 (tktA), as in step 1 of module M00007.
8. D-Erythrose 4-phosphate + Glycerone phosphate => Sedoheptulose 1,7-bisphosphate. Sedoheptulose 1,7-bisphosphate <=> Glycerone phosphate + D-Erythrose 4-phosphate (R01829, EC 4.1.2.13). Catalysed by fructose-bisphosphate aldolase, class II: cbbA.
9. From the product of step 7: D-Erythrose 4-phosphate + D-Fructose 6-phosphate <=> Sedoheptulose 7-phosphate + D-Glyceraldehyde 3-phosphate. Reaction R08575 (tal), as in step 2 of module M00007.
10. From the product of step 8: Sedoheptulose 1,7-bisphosphate => Sedoheptulose 7-phosphate. Reaction R01845. No gene is listed for this step.
11. Sedoheptulose 7-phosphate + D-Glyceraldehyde 3-phosphate <=> D-Ribose 5-phosphate + D-Xylulose 5-phosphate. Reaction R01641 (tktA), as in step 3 of module M00007.
12. D-Ribose 5-phosphate <=> D-Ribulose 5-phosphate. Reaction R01056 (rpiA), as in step 5 of module M00007.
13. From the product of step 11: D-Xylulose 5-phosphate <=> D-Ribulose 5-phosphate. Reaction R01529 (rpe), as in step 4 of module M00007.
14. D-Ribulose 5-phosphate => D-Ribulose 1,5-bisphosphate. Reaction R01523. No gene is listed for this step.

## Pentose phosphate pathway (Pentose phosphate cycle) (module M00004, partly present)
1. beta-D-Glucose 6-phosphate => D-Glucono-1,5-lactone 6-phosphate. beta-D-Glucose 6-phosphate + NADP+ <=> D-Glucono-1,5-lactone 6-phosphate + NADPH + H+ (R02736, EC 1.1.1.363, 1.1.1.49). Catalysed by glucose-6-phosphate 1-dehydrogenase: zwf_1 (MasN3_29100), zwf_2 (MasN3_40190). Alternatively: beta-D-Glucose 6-phosphate + NAD+ <=> D-Glucono-1,5-lactone 6-phosphate + NADH + H+ (R10907, EC 1.1.1.363). Catalysed by glucose-6-phosphate 1-dehydrogenase: zwf_1, zwf_2.
2. D-Glucono-1,5-lactone 6-phosphate => 6-Phospho-D-gluconate. Reaction R02035. No gene is listed for this step.
3. 6-Phospho-D-gluconate => D-Ribulose 5-phosphate. Reaction R01528 or R10221. No gene is listed for this step.
4. D-Ribulose 5-phosphate <=> D-Xylulose 5-phosphate. Reaction R01529 (rpe), as in step 4 of module M00007.
5. From the product of step 3: D-Ribulose 5-phosphate <=> D-Ribose 5-phosphate. Reaction R01056 (rpiA), as in step 5 of module M00007.
6. D-Ribose 5-phosphate + D-Xylulose 5-phosphate <=> Sedoheptulose 7-phosphate + D-Glyceraldehyde 3-phosphate. Reaction R01641 (tktA), as in step 3 of module M00007.
7. Sedoheptulose 7-phosphate + D-Glyceraldehyde 3-phosphate <=> D-Erythrose 4-phosphate + D-Fructose 6-phosphate. Reaction R08575 (tal), as in step 2 of module M00007.
8. D-Erythrose 4-phosphate + D-Xylulose 5-phosphate <=> D-Fructose 6-phosphate + D-Glyceraldehyde 3-phosphate. Reaction R01067 (tktA), as in step 1 of module M00007.
9. D-Fructose 6-phosphate <=> alpha-D-Glucose 6-phosphate. Reaction R13199 (pgi), as in step 2 of module M00001.
10. alpha-D-Glucose 6-phosphate <=> beta-D-Glucose 6-phosphate (R02739, EC 5.3.1.9). Catalysed by glucose-6-phosphate isomerase: pgi.

## Formaldehyde assimilation, serine pathway (module M00346, partly present)
1. Glycine => L-Serine. 5,10-Methylenetetrahydrofolate + Glycine + H2O <=> Tetrahydrofolate + L-Serine (R00945, EC 2.1.2.1). Catalysed by glycine hydroxymethyltransferase: glyA1_1 (MasN3_18410), glyA1_2 (MasN3_27380).
2. L-Serine => Hydroxypyruvate. Reaction R00588. No gene is listed for this step.
3. Hydroxypyruvate => D-Glycerate. D-Glycerate + NAD+ <=> Hydroxypyruvate + NADH + H+ (R01388, EC 1.1.1.29). Catalysed by glycerate dehydrogenase: MasN3_22680.
4. D-Glycerate => 2-Phospho-D-glycerate. D-Glycerate + ATP <=> 2-Phospho-D-glycerate + ADP (R08572, EC 2.7.1.165). Catalysed by glycerate 2-kinase: MasN3_00540.
5. 2-Phospho-D-glycerate <=> Phosphoenolpyruvate. Reaction R00658 (eno), as in step 9 of module M00001.
6. Phosphoenolpyruvate => Oxaloacetate. Orthophosphate + Oxaloacetate <=> H2O + Phosphoenolpyruvate + CO2 (R00345, EC 4.1.1.31). Catalysed by phosphoenolpyruvate carboxylase: ppc (MasN3_19810).
7. Oxaloacetate <=> (S)-Malate. Reaction R00342 (mdH), as in step 10 of module M00009.
8. (S)-Malate => L-Malyl-CoA. Reaction R01256. No gene is listed for this step.
9. L-Malyl-CoA <=> Glyoxylate. Reaction R00473. No gene is listed for this step.
10. Glyoxylate => Glycine. Reaction R00588. No gene is listed for this step.

## Entner-Doudoroff pathway, glucose-6P => glyceraldehyde-3P + pyruvate (module M00008, partly present)
1. beta-D-Glucose 6-phosphate => D-Glucono-1,5-lactone 6-phosphate. Reaction R02736 (zwf_1, zwf_2), as in step 1 of module M00004.
2. D-Glucono-1,5-lactone 6-phosphate => 6-Phospho-D-gluconate. Reaction R02035. No gene is listed for this step.
3. 6-Phospho-D-gluconate => 2-Dehydro-3-deoxy-6-phospho-D-gluconate. 6-Phospho-D-gluconate <=> 2-Dehydro-3-deoxy-6-phospho-D-gluconate + H2O (R02036, EC 4.2.1.12). Catalysed by phosphogluconate dehydratase: edd (MasN3_40160).
4. 2-Dehydro-3-deoxy-6-phospho-D-gluconate <=> D-Glyceraldehyde 3-phosphate + Pyruvate (R05605, EC 4.1.2.14). Catalysed by 2-dehydro-3-deoxyphosphogluconate aldolase / (4S)-4-hydroxy-2-oxoglutarate aldolase: MasN3_40150.

## Further reactions
- Acetyl-CoA => Malonyl-CoA. ATP + Acetyl-CoA + HCO3- <=> ADP + Orthophosphate + Malonyl-CoA (R00742, EC 6.4.1.2). Catalysed by acetyl-CoA carboxylase, biotin carboxylase subunit: accC (MasN3_45170); acetyl-CoA carboxylase carboxyl transferase subunit alpha: accA (MasN3_22250); acetyl-CoA carboxylase carboxyl transferase subunit beta: accD (MasN3_38610); acetyl-CoA carboxylase biotin carboxyl carrier protein: fabE (MasN3_45160).
- (S)-3-Hydroxybutanoyl-CoA <=> Acetoacetyl-CoA. (S)-3-Hydroxybutanoyl-CoA + NAD+ <=> Acetoacetyl-CoA + NADH + H+ (R01975, EC 1.1.1.35). Catalysed by 3-hydroxyacyl-CoA dehydrogenase: MasN3_07940, MasN3_25400.
- Acetoacetyl-CoA <=> Acetyl-CoA. 2 Acetyl-CoA <=> CoA + Acetoacetyl-CoA (R00238, EC 2.3.1.9). Catalysed by acetyl-CoA C-acetyltransferase: MasN3_01440, phbA (MasN3_03250).
- Pyruvate => Phosphoenolpyruvate. ATP + Pyruvate + H2O <=> AMP + Phosphoenolpyruvate + Orthophosphate (R00199, EC 2.7.9.2). Catalysed by pyruvate, water dikinase: ppsA_1 (MasN3_30940), ppsA_2 (MasN3_31030).
- Acetoacetyl-CoA <=> (R)-3-Hydroxybutanoyl-CoA. (R)-3-Hydroxybutanoyl-CoA + NADP+ <=> Acetoacetyl-CoA + NADPH + H+ (R01977, EC 1.1.1.36). Catalysed by acetoacetyl-CoA reductase: phbB-2 (MasN3_03260), phbB (MasN3_19290).
- Hydrogen peroxide => Oxygen. 2 Hydrogen peroxide <=> Oxygen + 2 H2O (R00009, EC 1.11.1.6). Catalysed by catalase: katA (MasN3_00500), MasN3_22700, katE (MasN3_25850).
- Acetate => Acetyl-CoA. ATP + Acetate + CoA <=> AMP + Diphosphate + Acetyl-CoA (R00235, EC 6.2.1.1). Catalysed by acetyl-CoA synthetase: acsA (MasN3_14300), MasN3_33040.
- 10-Formyltetrahydrofolate => 5,10-Methenyltetrahydrofolate. 5,10-Methenyltetrahydrofolate + H2O <=> 10-Formyltetrahydrofolate + H+ (R01655, EC 3.5.4.9). Catalysed by methylenetetrahydrofolate dehydrogenase (NADP+) / methenyltetrahydrofolate cyclohydrolase: folD (MasN3_42470).
- 5,10-Methenyltetrahydrofolate => 5,10-Methylenetetrahydrofolate. 5,10-Methylenetetrahydrofolate + NADP+ <=> 5,10-Methenyltetrahydrofolate + NADPH (R01220, EC 1.5.1.5). Catalysed by methylenetetrahydrofolate dehydrogenase (NADP+) / methenyltetrahydrofolate cyclohydrolase: folD.
- 5,10-Methylenetetrahydrofolate => 5-Methyltetrahydrofolate. 5-Methyltetrahydrofolate + NAD+ <=> 5,10-Methylenetetrahydrofolate + NADH + H+ (R07168, EC 1.5.1.54). Catalysed by methylenetetrahydrofolate reductase (NADH): metF (MasN3_05050).
- Propanoyl-CoA => Propenoyl-CoA. Electron-transferring flavoprotein + Propanoyl-CoA <=> Reduced electron-transferring flavoprotein + Propenoyl-CoA (R04432, EC 1.3.8.1). Catalysed by butyryl-CoA dehydrogenase: acads (MasN3_01460).
- 3-Oxopropanoate => Acetyl-CoA. 3-Oxopropanoate + CoA + NAD+ <=> Acetyl-CoA + CO2 + NADH + H+ (R00705, EC 1.2.1.18, 1.2.1.27). Catalysed by malonate-semialdehyde dehydrogenase (acetylating) / methylmalonate-semialdehyde dehydrogenase: mmsA (MasN3_13320).
- 3-Oxopropanoate => Acetyl-CoA. 3-Oxopropanoate + CoA + NADP+ <=> Acetyl-CoA + CO2 + NADPH + H+ (R00706, EC 1.2.1.18). Catalysed by malonate-semialdehyde dehydrogenase (acetylating) / methylmalonate-semialdehyde dehydrogenase: mmsA.
- (S)-Malate <=> Pyruvate + CO2. (S)-Malate + NADP+ <=> Pyruvate + CO2 + NADPH + H+ (R00216, EC 1.1.1.40). Catalysed by malate dehydrogenase (oxaloacetate-decarboxylating)(NADP+): tme (MasN3_29690), maeB (MasN3_46430).
- D-Ribose 5-phosphate <=> 5-Phospho-alpha-D-ribose 1-diphosphate. ATP + D-Ribose 5-phosphate <=> AMP + 5-Phospho-alpha-D-ribose 1-diphosphate (R01049, EC 2.7.6.1). Catalysed by ribose-phosphate pyrophosphokinase: prsA (MasN3_07100).
- Pyruvate => Acetyl-CoA. Pyruvate + CoA + NAD+ <=> Acetyl-CoA + CO2 + NADH + H+ (R00209, EC 1.2.1.104). Catalysed by pyruvate dehydrogenase E1 component: aceE (MasN3_42460); dihydrolipoyl dehydrogenase: MasN3_00740, odhL_1, lpdV, odhL_2, lpdA; pyruvate dehydrogenase E2 component (dihydrolipoyllysine-residue acetyltransferase): pdhB (MasN3_42450).
- Butanoyl-CoA => Crotonoyl-CoA. Butanoyl-CoA + FAD <=> FADH2 + Crotonoyl-CoA (R01175, EC 1.3.8.1). Catalysed by butyryl-CoA dehydrogenase: acads.
- (S)-3-Hydroxybutanoyl-CoA <=> Acetoacetyl-CoA. (S)-3-Hydroxybutanoyl-CoA + NADP+ <=> Acetoacetyl-CoA + NADPH + H+ (R01976, EC 1.1.1.157). Catalysed by 3-hydroxybutyryl-CoA dehydrogenase: MasN3_45750.
- 2-Oxoglutarate => Succinyl-CoA. 2-Oxoglutarate + CoA + NAD+ <=> Succinyl-CoA + CO2 + NADH + H+ (R08549, EC 1.2.1.105). Catalysed by 2-oxoglutarate dehydrogenase E1 component: sucA; dihydrolipoyl dehydrogenase: MasN3_00740, odhL_1, lpdV, odhL_2, lpdA; 2-oxoglutarate dehydrogenase E2 component (dihydrolipoamide succinyltransferase): sucB.
- alpha-D-Glucose 6-phosphate <=> beta-D-Fructose 6-phosphate (R02740, EC 5.3.1.9). Catalysed by glucose-6-phosphate isomerase: pgi.
- L-Serine => Ammonia + Pyruvate. L-Serine <=> Pyruvate + Ammonia (R00220, EC 4.3.1.17, 4.3.1.19). Catalysed by L-serine dehydratase: sda (MasN3_24970); threonine dehydratase: ilvA (MasN3_07600).
- Formate => CO2. Formate + NAD+ <=> H+ + CO2 + NADH (R00519, EC 1.17.1.9). Catalysed by formate dehydrogenase major subunit: MasN3_12830, fdhA (MasN3_33130), MasN3_43580; formate dehydrogenase iron-sulfur subunit: fdhB (MasN3_33120); formate dehydrogenase subunit gamma: fdhC (MasN3_33100); formate dehydrogenase beta subunit: MasN3_12820, MasN3_43590.
- D-Gluconic acid => 6-Phospho-D-gluconate. ATP + D-Gluconic acid <=> ADP + 6-Phospho-D-gluconate (R01737, EC 2.7.1.12). Catalysed by gluconokinase: MasN3_39410.
- Formaldehyde => Formate. S-Formylglutathione + H2O <=> Formate + Glutathione (R00527, EC 3.1.2.12). Catalysed by S-formylglutathione hydrolase: fghA (MasN3_32670).
- Formaldehyde => Formate. Formaldehyde + NAD+ + H2O <=> Formate + NADH + H+ (R00604, EC 1.2.1.46). Catalysed by glutathione-independent formaldehyde dehydrogenase: fdhA-2 (MasN3_42130).
- Formaldehyde => Formate. S-(Hydroxymethyl)glutathione + NAD+ <=> S-Formylglutathione + NADH + H+ (R06983, EC 1.1.1.284). Catalysed by S-(hydroxymethyl)glutathione dehydrogenase / alcohol dehydrogenase: adhI (MasN3_11110), MasN3_42200.
- Links beta-D-Glucose and D-Glucono-1,5-lactone. beta-D-Glucose + NAD+ <=> D-Glucono-1,5-lactone + NADH + H+ (R01520, EC 1.1.1.47). Catalysed by glucose 1-dehydrogenase: MasN3_14720.
- Links beta-D-Glucose and D-Glucono-1,5-lactone. beta-D-Glucose + NADP+ <=> D-Glucono-1,5-lactone + NADPH + H+ (R01521, EC 1.1.1.47). Catalysed by glucose 1-dehydrogenase: MasN3_14720.

## Modules complete in this genome
- Serine biosynthesis, glycerate-3P => serine (M00020)
- Cysteine biosynthesis, serine => cysteine (M00021)
- Citrate cycle, first carbon oxidation, oxaloacetate => 2-oxoglutarate (M00010)
- Citrate cycle, second carbon oxidation, 2-oxoglutarate => oxaloacetate (M00011)
- Glyoxylate cycle (M00012)
- Glycolysis, core module involving three-carbon compounds (M00002)
- PRPP biosynthesis, ribose-5P => PRPP (M00005)
- Glycolysis (Embden-Meyerhof pathway), glucose => pyruvate (M00001)
- Pentose phosphate pathway, non-oxidative phase, fructose-6P => ribose-5P (M00007)
- Citrate cycle (TCA cycle, Krebs cycle) (M00009)
- Glycine cleavage system (M00621)
- CAM (Crassulacean acid metabolism), dark (M00168)
- Pyruvate oxidation, pyruvate => acetyl-CoA (M00307)
- Methylcitrate cycle (M00982)
